# Cardiolipin Biosynthesis CL(14:0/17:0/a-21:0/i-22:0) (SMP0200435)

Organism: Homo sapiens
Category: Metabolite Pathway / Metabolic

## Summary
Cardiolipin (CL) is an important component of the inner mitochondrial membrane where it constitutes about 20% of the total lipid composition. It is essential for the optimal function of numerous enzymes that are involved in mitochondrial energy metabolism (Wikipedia). Cardiolipin biosynthesis occurs mainly in the mitochondria, but there also exists an alternative synthesis route for CDP-diacylglycerol that takes place in the endoplasmic reticulum. This second route may supplement this pathway. All membrane-localized enzymes are coloured dark green in the image. First, dihydroxyacetone phosphate (or glycerone phosphate) from glycolysis is used by the cytosolic enzyme glycerol-3-phosphate dehydrogenase [NAD(+)] to synthesize sn-glycerol 3-phosphate. Second, the mitochondrial outer membrane enzyme glycerol-3-phosphate acyltransferase esterifies an acyl-group to the sn-1 position of sn-glycerol 3-phosphate to form 1-acyl-sn-glycerol 3-phosphate (lysophosphatidic acid or LPA). Third, the enzyme 1-acyl-sn-glycerol-3-phosphate acyltransferase converts LPA into phosphatidic acid (PA or 1,2-diacyl-sn-glycerol 3-phosphate) by esterifying an acyl-group to the sn-2 position of the glycerol backbone. PA is then transferred to the inner mitochondrial membrane to continue cardiolipin synthesis. Fourth, magnesium-dependent phosphatidate cytidylyltransferase catalyzes the conversion of PA into CDP-diacylglycerol. Fifth, CDP-diacylglycerol--glycerol-3-phosphate 3-phosphatidyltransferase synthesizes phosphatidylglycerophosphate (PGP). Sixth, phosphatidylglycerophosphatase and protein-tyrosine phosphatase dephosphorylates PGP to form phosphatidylglycerol (PG). Last, cardiolipin synthase catalyzes the synthesis of cardiolipin by transferring a phosphatidyl group from a second CDP-diacylglycerol to PG. It requires a divalent metal cation cofactor.

## Proteins
Glycerol-3-phosphate dehydrogenase [NAD(+)], cytoplasmic (GPD1, P21695); 1-Acyl-sn-glycerol-3-phosphate acyltransferase epsilon (AGPAT5, Q9NUQ2); Phosphatidate cytidylyltransferase 2 (CDS2, O95674); CDP-diacylglycerol--glycerol-3-phosphate 3-phosphatidyltransferase, mitochondrial (PGS1, Q32NB8); Phosphatidylglycerophosphatase and protein-tyrosine phosphatase 1 (PTPMT1, Q8WUK0); Cardiolipin synthase (CRLS1, Q9UJA2); Glycerol-3-phosphate acyltransferase

## Genes in the diagram
GPAM

## Metabolites
CDP-DG(a-21:0/i-22:0); Coenzyme A; Cytidine monophosphate; Cytidine triphosphate; Dihydroxyacetone phosphate; Glycerol 3-phosphate; Heptadecanoyl-CoA; Hydrogen Ion; LysoPA(14:0/0:0); NAD; NADH; PG(16:0/16:0); PGP(14:0/17:0); Phosphate; Pyrophosphate; Tetradecanoyl-CoA ; Water

## Reactions among these elements
1. Dihydroxyacetone phosphate + NADH => Glycerol 3-phosphate + NAD; catalyst: Glycerol-3-phosphate dehydrogenase [NAD(+)], cytoplasmic (GPD1)
2. Tetradecanoyl-CoA  + Glycerol 3-phosphate => Coenzyme A + LysoPA(14:0/0:0); catalyst: Glycerol-3-phosphate acyltransferase (GPAM), glycerol-3-phosphate acyltransferase

## References
PMID 16678169, PMID 21173190, PMID 22409430, PMID 16460752, PMID 24549054, PMID 7772607, PMID 14702039, PMID 17974005